One subsystem of salmonella_gem (brianjamesschmidt/gim3e), a genome-scale metabolic model of Salmonella enterica subsp. enterica serovar Typhimurium str. LT2: 44 reactions and 39 genes.

1. acetylornithine deacetylase, EC 3.5.1.14, 3.5.1.16
   H2O + N2-Acetyl-L-ornithine => Ornithine + Acetate  (cytoplasm)
   Genes: argE

2. Ornithine Decarboxylase, EC 4.1.1.17
   Ornithine + H => Putrescine + CO2  (cytoplasm)
   Genes: speC or speF

3. Putrescine Transaminase, EC 2.6.1.29, 2.6.1.82
   Putrescine + 2-Oxoglutarate => 4-Aminobutanal + L-Glutamate  (cytoplasm)
   Genes: oat

4. Aminobutyraldehyde dehydrogenase, EC 1.2.1.-, 1.2.1.19, 1.2.1.3
   4-Aminobutanal + H2O + Nicotinamide-adenine-dinucleotide => 2 H + 4-Aminobutanoate + Nicotinamide-adenine-dinucleotide--reduced  (cytoplasm)
   Genes: ydcW

5. 4 aminobutyrate transaminase, EC 2.6.1.19
   4-Aminobutanoate + 2-Oxoglutarate => Succinic-semialdehyde + L-Glutamate  (cytoplasm)
   Genes: gabT

6. N acetylglutamate synthase, EC 2.3.1.1
   Acetyl-CoA + L-Glutamate => H + N-Acetyl-L-glutamate + Coenzyme-A  (cytoplasm)
   Genes: argA

7. acetylglutamate kinase, EC 2.7.2.8
   N-Acetyl-L-glutamate + ATP => ADP + N-Acetyl-L-glutamyl-5-phosphate  (cytoplasm)
   Genes: argB

8. N acetyl g glutamyl phosphate reductase, EC 1.2.1.38
   Phosphate + Nicotinamide-adenine-dinucleotide-phosphate + N-Acetyl-L-glutamate-5-semialdehyde <=> N-Acetyl-L-glutamyl-5-phosphate + H + Nicotinamide-adenine-dinucleotide-phosphate--reduced  (cytoplasm)
   Genes: argC

9. glutamate 5 semialdehyde dehydrogenase, EC 1.2.1.41
   H + Nicotinamide-adenine-dinucleotide-phosphate--reduced + L-Glutamate-5-phosphate => Nicotinamide-adenine-dinucleotide-phosphate + Phosphate + L-Glutamate-5-semialdehyde  (cytoplasm)
   Genes: proA

10. L glutamate 5 semialdehyde dehydratase spontaneous
   L-Glutamate-5-semialdehyde => H2O + 1-Pyrroline-5-carboxylate + H  (cytoplasm)
   Genes: none (spontaneous)

11. 1 pyrroline 5 carboxylate dehydrogenase, EC 1.2.1.88, 1.5.1.12
   1-Pyrroline-5-carboxylate + 2 H2O + Nicotinamide-adenine-dinucleotide => Nicotinamide-adenine-dinucleotide--reduced + H + L-Glutamate  (cytoplasm)
   Genes: putA

12. acetylornithine transaminase, EC 2.6.1.11
   N2-Acetyl-L-ornithine + 2-Oxoglutarate <=> N-Acetyl-L-glutamate-5-semialdehyde + L-Glutamate  (cytoplasm)
   Genes: argD or astC

13. N acetylornithine deacetylase
   H2O + N-Acetyl-L-glutamate-5-semialdehyde => L-Glutamate-5-semialdehyde + Acetate  (cytoplasm)
   Genes: argE

14. glutamate 5 kinase, EC 2.7.2.11
   ATP + L-Glutamate => ADP + L-Glutamate-5-phosphate  (cytoplasm)
   Genes: proB

15. 2 keto 4 methylthiobutyrate transamination, EC 2.6.1.5, 2.6.1.57
   2-keto-4-methylthiobutyrate + L-Glutamate => L-Methionine + 2-Oxoglutarate  (cytoplasm)
   Genes: tyrB

16. Succinylornithine transaminase, EC 2.6.1.81
   N2-Succinyl-L-ornithine + 2-Oxoglutarate => N2-Succinyl-L-glutamate-5-semialdehyde + L-Glutamate  (cytoplasm)
   Genes: astC

17. Succinylglutamic semialdehyde dehydrogenase, EC 1.2.1.71
   N2-Succinyl-L-glutamate-5-semialdehyde + H2O + Nicotinamide-adenine-dinucleotide => Nicotinamide-adenine-dinucleotide--reduced + 2 H + N2-Succinyl-L-glutamate  (cytoplasm)
   Genes: astD

18. Succinylglutamate desuccinylase, EC 3.5.1.96
   H2O + N2-Succinyl-L-glutamate => Succinate + L-Glutamate  (cytoplasm)
   Genes: astE

19. pyrroline 5 carboxylate reductase, EC 1.5.1.2
   1-Pyrroline-5-carboxylate + 2 H + Nicotinamide-adenine-dinucleotide-phosphate--reduced => Nicotinamide-adenine-dinucleotide-phosphate + L-Proline  (cytoplasm)
   Genes: proC

20. succinate semialdehyde dehydrogenase NADP, EC 1.2.1.16, 1.2.1.79
   Succinic-semialdehyde + Nicotinamide-adenine-dinucleotide-phosphate + H2O => 2 H + Succinate + Nicotinamide-adenine-dinucleotide-phosphate--reduced  (cytoplasm)
   Genes: gabD

21. Proline dehydrogenase, EC 1.5.-.-, 1.5.99.8
   L-Proline + Flavin-adenine-dinucleotide-oxidized => Flavin-adenine-dinucleotide-reduced + H + 1-Pyrroline-5-carboxylate  (cytoplasm)
   Genes: putA

22. succinate semialdehyde dehydrogenase NAD, EC 1.2.1.16, 1.2.1.24
   Succinic-semialdehyde + H2O + Nicotinamide-adenine-dinucleotide => Nicotinamide-adenine-dinucleotide--reduced + 2 H + Succinate  (cytoplasm)

23. spermidine synthase, EC 2.5.1.16
   S-Adenosylmethioninamine + Putrescine => H + Spermidine + 5-Methylthioadenosine  (cytoplasm)
   Genes: speE

24. methylthioadenosine nucleosidase, EC 3.2.2.16, 3.2.2.9
   H2O + 5-Methylthioadenosine => 5-Methylthio-D-ribose + Adenine  (cytoplasm)
   Genes: pfs

25. 5 methylthioribose kinase, EC 2.7.1.100
   5-Methylthio-D-ribose + ATP => ADP + H + 5-Methylthio-5-deoxy-D-ribose-1-phosphate  (cytoplasm)

26. 5 methylthioribose 1 phosphate isomerase, EC 5.3.1.23
   5-Methylthio-5-deoxy-D-ribose-1-phosphate <=> 5-Methylthio-5-deoxy-D-ribulose-1-phosphate  (cytoplasm)

27. 5 Methylthio 5 deoxy D ribulose 1 phosphate dehydratase, EC 4.2.1.109
   5-Methylthio-5-deoxy-D-ribulose-1-phosphate => H2O + 2-3-diketo-5-methylthio-1-phosphopentane  (cytoplasm)

28. 2 3 diketo 5 methylthio 1 phosphopentane degradation reaction
   O2 + H2O + 2-3-diketo-5-methylthio-1-phosphopentane => 2 H + Phosphate + Formate + 2-keto-4-methylthiobutyrate  (cytoplasm)

29. 2 3 diketo 5 methylthio 1 phosphopentane degradation reaction
   2 Nicotinamide-adenine-dinucleotide + 3 H2O + 2-3-diketo-5-methylthio-1-phosphopentane => 4 H + Phosphate + 2 Nicotinamide-adenine-dinucleotide--reduced + Formate + 2-keto-4-methylthiobutyrate  (cytoplasm)

30. Glutathionylspermidine synthetase, EC 6.3.1.8, 6.3.1.9
   ATP + Spermidine + Reduced-glutathione => H + Phosphate + Glutathionylspermidine + ADP  (cytoplasm)
   Genes: gsp

31. Glutathionylspermidine amidase, EC 3.5.1.-, 3.5.1.78
   H2O + Glutathionylspermidine => Reduced-glutathione + Spermidine  (cytoplasm)
   Genes: gsp

32. Spermidine acetyltransferase, EC 2.3.1.57
   Spermidine + Acetyl-CoA => N1-Acetylspermidine + H + Coenzyme-A  (cytoplasm)
   Genes: speG

33. Spermidine acetyltransferase N8, EC 2.3.1.57, 2.6.1.29
   Acetyl-CoA + Spermidine => H + N8-Acetylspermidine + Coenzyme-A  (cytoplasm)
   Genes: speG

34. ornithine carbamoyltransferase, EC 2.1.3.3
   Ornithine + Carbamoyl-phosphate <=> Phosphate + H + L-Citrulline  (cytoplasm)
   Genes: argI or STM4465

35. argininosuccinate synthase, EC 6.3.4.5
   L-Aspartate + L-Citrulline + ATP => Diphosphate + AMP + N-omega--L-Arginino-succinate + H  (cytoplasm)
   Genes: argG

36. argininosuccinate lyase, EC 4.3.2.1
   N-omega--L-Arginino-succinate <=> Fumarate + L-Arginine  (cytoplasm)
   Genes: argH

37. arginine decarboxylase, EC 4.1.1.19
   L-Arginine + H => CO2 + Agmatine  (cytoplasm)
   Genes: adi or speA

38. agmatinase, EC 3.5.3.11
   H2O + Agmatine => Urea + Putrescine  (cytoplasm)
   Genes: speB

39. Arginine succinyltransferase, EC 2.3.1.109
   L-Arginine + Succinyl-CoA => N2-Succinyl-L-arginine + Coenzyme-A + H  (cytoplasm)
   Genes: astA

40. Succinylarginine dihydrolase, EC 3.5.3.23
   2 H + N2-Succinyl-L-arginine + 2 H2O => 2 Ammonium + CO2 + N2-Succinyl-L-ornithine  (cytoplasm)
   Genes: astB

41. adenosylmethionine decarboxylase, EC 4.1.1.50
   S-Adenosyl-L-methionine + H => S-Adenosylmethioninamine + CO2  (cytoplasm)
   Genes: speD

42. aminopeptidase pro gly
   H2O + L-Prolinylglycine => Glycine + L-Proline  (cytoplasm)
   Genes: pepB or pepA or pepD or pepN

43. arginine decarboxylase, EC 4.1.1.19
   L-Arginine + H => CO2 + Agmatine  (periplasm)
   Genes: speA

44. carbamoyl phosphate synthase glutamine hydrolysing, EC 6.3.5.5
   L-Glutamine + Bicarbonate + 2 ATP + H2O => 2 H + Phosphate + Carbamoyl-phosphate + 2 ADP + L-Glutamate  (cytoplasm)
   Genes: carA and carB

Genes: gabT, ydcW, argB, argA, argE, argD, astC, speD, speB, argC, pepB, pepA, pepD, pepN, adi, speA, argH, argG, astA, carA, carB, proA, proB, gsp, pfs, speC, speF, putA, proC, oat, astB, astE, astD, speG, speE, gabD, tyrB, argI, STM4465

Subsystem: Arginine and Proline Metabolism